# Phosphatidylethanolamine Biosynthesis PE(16:0/20:4(5Z,8Z,11Z,14Z)-OH(16R)) (SMP0127193, PW128812)

Organism: Homo sapiens
Category: Metabolic

## Reactions among these elements
1. Ethanolamine + Adenosine triphosphate => O-Phosphoethanolamine + Adenosine diphosphate + Hydrogen Ion; catalysed by Choline/ethanolamine kinase (CHKA)
2. Cytidine triphosphate + O-Phosphoethanolamine => Pyrophosphate + CDP-ethanolamine; catalysed by Ethanolamine-phosphate cytidylyltransferase (PCYT2)

## Proteins
Choline/ethanolamine kinase (CHKB, Q9Y259); Ethanolamine-phosphate cytidylyltransferase (PCYT2, Q99447); PhosphatidylSerine SYnthase; Choline/EthanolaminePhosphoTransferase

## Genes in the diagram
CHKA, PTDSS1, PISD, CEPT1

## Metabolites
Adenosine diphosphate; Adenosine triphosphate; Carbon dioxide; CDP-ethanolamine; Choline; Cytidine monophosphate; Cytidine triphosphate; Ethanolamine; Hydrogen Ion; L-Serine; O-Phosphoethanolamine; Phosphatidylcholine; Pyrophosphate

## Summary
Phosphatidylethanolamines (PE) are a class of phospholipids that incorporate a phosphoric acid headgroup into a diacylglycerol backbone. They are the second most abundant phospholipid in eukaryotic cell membranes, and contrary to phosphatidylcholine, it is concentrated with phosphatidylserine in the cell membrane's inner leaflet. In Homo sapiens, there exist two phosphatidylethanolamine biosynthesis pathways. In the visualization, all enzymes that are dark green in colour are membrane-localized. The first pathway synthesizes phosphatidylethanolamine from ethanolamine via the Kennedy pathway. First, the cytosol-localized enzyme choline/ethanolamine kinase catalyzes the conversion of choline into phosphocholine. Second, choline-phosphate cytidylyltransferase, localized to the endoplasmic reticulum membrane, catalyzes the conversion of phosphocholine to CDP-choline. Last, choline/ethanolaminephosphotransferase catalyzes phosphatidylcholine biosynthesis from CDP-choline. It requires either magnesium or manganese ions as cofactors. Phosphatidylethanolamine is also synthesized from phosphatidylserine at the mitochondrial inner membrane by phosphatidylserine decarboxylase. Phosphatidylserine, itself, is synthesized using a base-exchange reaction with phosphatidylcholine. This reaction is catalyzed by phosphatidylserine synthase which is located in the endoplasmic reticulum membrane.

## References
PMID 22791820, PMID 10893425, PMID 19915674, PMID 1618328, PMID 16554811, PMID 15489334, PMID 9083101, PMID 14702039